A KEGG organism pathway
Organism: Pseudolactococcus carnosus (Prokaryotes > Bacteria > Bacilli > Pseudolactococcus) (part 2 of 2)
Derived from the reference map by orthology, which does not show that the pathway is active here.

Further reactions
* Phosphoenolpyruvate + Glycerone <=> Pyruvate + Glycerone phosphate (R01012, EC 2.7.1.121). Catalysed by phosphoenolpyruvate---glycerone phosphotransferase subunit DhaK: BHS00_03785.
* Pyruvate <=> Phosphoenolpyruvate. ATP + Pyruvate <=> ADP + Phosphoenolpyruvate (R00200, EC 2.7.1.40). Catalysed by pyruvate kinase: BHS00_04785.
* Pyruvate <=> Acetyl-CoA. Pyruvate + CoA + NAD+ <=> Acetyl-CoA + CO2 + NADH + H+ (R00209, EC 1.2.1.104). Catalysed by pyruvate dehydrogenase E1 component subunit alpha: BHS00_06875; pyruvate dehydrogenase E1 component subunit beta: BHS00_06870; dihydrolipoyl dehydrogenase: BHS00_06860; pyruvate dehydrogenase E2 component (dihydrolipoyllysine-residue acetyltransferase): BHS00_06865.
* Pyruvate <=> Acetyl-CoA. 2 Reduced ferredoxin + Acetyl-CoA + CO2 + 2 H+ <=> 2 Oxidized ferredoxin + Pyruvate + CoA (R01196, EC 1.2.7.1). Catalysed by pyruvate-ferredoxin/flavodoxin oxidoreductase: BHS00_07350.
* L-Tyrosine <=> 3-(4-Hydroxyphenyl)pyruvate. L-Tyrosine + 2-Oxoglutarate <=> 3-(4-Hydroxyphenyl)pyruvate + L-Glutamate (R00734, EC 2.6.1.9). Catalysed by histidinol-phosphate aminotransferase: BHS00_00190.
* Dimethylallyl diphosphate <=> 1-Hydroxy-2-methyl-2-butenyl 4-diphosphate. Dimethylallyl diphosphate + 2 Oxidized ferredoxin + H2O <=> 1-Hydroxy-2-methyl-2-butenyl 4-diphosphate + 2 Reduced ferredoxin + 2 H+ (R08210, EC 1.17.7.4). Catalysed by 4-hydroxy-3-methylbut-2-en-1-yl diphosphate reductase: BHS00_08010.
* Menaquinone <=> Menaquinol. Menaquinone + H+ + NADH <=> Menaquinol + NAD+ (R02964, EC 1.6.5.2). Catalysed by NAD(P)H dehydrogenase (quinone): BHS00_01200.
* Isochorismate <=> Salicylate. Isochorismate <=> Salicylate + Pyruvate (R06602, EC 4.2.99.21). Catalysed by isochorismate pyruvate lyase: BHS00_06475.
* Phylloquinol <=> Phylloquinone. Phylloquinone + NADH + H+ <=> Phylloquinol + NAD+ (R03816, EC 1.6.5.2). Catalysed by NAD(P)H dehydrogenase (quinone): BHS00_01200.
* (S)-2-Acetolactate <=> (R)-Acetoin. (S)-2-Acetolactate <=> (R)-Acetoin + CO2 (R02948, EC 4.1.1.5). Catalysed by acetolactate decarboxylase: BHS00_05310.
* Diacetyl <=> (S)-Acetoin. Diacetyl + NADH + H+ <=> (S)-Acetoin + NAD+ (R09078, EC 1.1.1.304). Catalysed by meso-butanediol dehydrogenase / (S,S)-butanediol dehydrogenase / diacetyl reductase: BHS00_09150.
* L-Valine <=> 3-Methyl-2-oxobutanoic acid. L-Valine + Pyruvate <=> 3-Methyl-2-oxobutanoic acid + L-Alanine (R01215, EC 2.6.1.66). Catalysed by alanine-synthesizing transaminase: BHS00_08855.
* 2-Oxoglutarate <=> Succinyl-CoA. 2-Oxoglutarate + CoA + NAD+ <=> Succinyl-CoA + CO2 + NADH + H+ (R08549, EC 1.2.1.105). Catalysed by dihydrolipoyl dehydrogenase: BHS00_06860.
* L-Glutamate <=> 2-Oxoglutarate. 2 L-Glutamate + NADP+ <=> L-Glutamine + 2-Oxoglutarate + NADPH + H+ (R00114, EC 1.4.1.13). Catalysed by glutamate synthase (NADPH) large chain: BHS00_03275; glutamate synthase (NADPH) small chain: BHS00_03280.
* L-Glutamate <=> L-Glutamyl 5-phosphate. ATP + L-Glutamate <=> ADP + L-Glutamyl 5-phosphate (R00239, EC 2.7.2.11). Catalysed by glutamate 5-kinase: BHS00_06335.
* L-Glutamate <=> N-Acetyl-L-glutamate. Acetyl-CoA + L-Glutamate <=> CoA + N-Acetyl-L-glutamate (R00259, EC 2.3.1.1). Catalysed by glutamate N-acetyltransferase / amino-acid N-acetyltransferase: BHS00_04315.
* N-Acetyl-L-glutamate <=> N-Acetyl-L-glutamate 5-phosphate. ATP + N-Acetyl-L-glutamate <=> ADP + N-Acetyl-L-glutamate 5-phosphate (R02649, EC 2.7.2.8). Catalysed by acetylglutamate kinase: BHS00_04325.
* 3-Phospho-D-glycerate <=> 3-Phospho-D-glyceroyl phosphate. ATP + 3-Phospho-D-glycerate <=> ADP + 3-Phospho-D-glyceroyl phosphate (R01512, EC 2.7.2.3). Catalysed by phosphoglycerate kinase: BHS00_09880.
* 3-Phospho-D-glycerate <=> 3-Phosphonooxypyruvate. 3-Phospho-D-glycerate + NAD+ <=> 3-Phosphonooxypyruvate + NADH + H+ (R01513, EC 1.1.1.95). Catalysed by D-3-phosphoglycerate dehydrogenase / 2-oxoglutarate reductase: BHS00_03190.
* L-Serine <=> Pyruvate. L-Serine <=> Pyruvate + Ammonia (R00220, EC 4.3.1.17, 4.3.1.19). Catalysed by L-serine dehydratase: BHS00_06630; threonine dehydratase: BHS00_09250.
* L-Serine <=> O-Phospho-L-serine. O-Phospho-L-serine + H2O <=> L-Serine + Orthophosphate (R00582, EC 3.1.3.3). Catalysed by phosphoserine phosphatase: BHS00_00210; phosphoserine phosphatase: BHS00_06295.
* O-Phospho-L-serine <=> 3-Phosphonooxypyruvate. O-Phospho-L-serine + 2-Oxoglutarate <=> 3-Phosphonooxypyruvate + L-Glutamate (R04173, EC 2.6.1.52). Catalysed by phosphoserine aminotransferase: BHS00_03185.
* L-Cystathionine <=> L-Homocysteine. L-Cystathionine + H2O <=> L-Homocysteine + Ammonia + Pyruvate (R01286, EC 4.4.1.13). Catalysed by cysteine-S-conjugate beta-lyase: BHS00_07590.
* 2-(2'-Methylthio)ethylmalic acid <=> 3-(2'-Methylthio)ethylmalic acid (R08620, EC 4.2.1.170). Catalysed by 3-isopropylmalate/(R)-2-methylmalate dehydratase large subunit: BHS00_07880.
* 2-Oxo-5-methylthiopentanoic acid <=> Homomethionine. 2-Oxo-5-methylthiopentanoic acid + L-Amino acid <=> Homomethionine + 2-Oxo acid (R08622, EC 2.6.1.-). Catalysed by branched-chain amino acid aminotransferase: BHS00_05075.
* L-Homocysteine <=> L-Methionine. 5-Methyltetrahydropteroyltri-L-glutamate + L-Homocysteine <=> Tetrahydropteroyltri-L-glutamate + L-Methionine (R04405, EC 2.1.1.14). Catalysed by 5-methyltetrahydropteroyltriglutamate--homocysteine methyltransferase: BHS00_05610.
* L-Homocysteine <=> L-Methionine. S-Methyl-L-methionine + L-Homocysteine <=> 2 L-Methionine (R11063, EC 2.1.1.10). Catalysed by homocysteine S-methyltransferase: BHS00_08405.
* 2-Phospho-D-glycerate <=> Phosphoenolpyruvate. 2-Phospho-D-glycerate <=> Phosphoenolpyruvate + H2O (R00658, EC 4.2.1.11). Catalysed by enolase 1/2/3: BHS00_02430.
* 2-Phospho-D-glycerate <=> 3-Phospho-D-glycerate (R01518, EC 5.4.2.11). Catalysed by 2,3-bisphosphoglycerate-dependent phosphoglycerate mutase: BHS00_01960.
* Ammonia <=> Carbamoyl phosphate. ATP + Ammonia + HCO3- <=> ADP + Carbamoyl phosphate + H2O (R00150, EC 2.7.2.2). Catalysed by carbamate kinase: BHS00_00865.
* Ammonia <=> L-Glutamine. L-Glutamine + H2O <=> L-Glutamate + Ammonia (R00256, EC 6.3.5.5). Catalysed by carbamoyl-phosphate synthase large subunit: BHS00_05960; carbamoyl-phosphate synthase small subunit: BHS00_05965.
* L-Proline <=> (S)-1-Pyrroline-5-carboxylate. L-Proline + NAD+ <=> (S)-1-Pyrroline-5-carboxylate + NADH + H+ (R01248, EC 1.5.1.2). Catalysed by pyrroline-5-carboxylate reductase: BHS00_01145.
* L-Proline <=> (S)-1-Pyrroline-5-carboxylate. L-Proline + NADP+ <=> (S)-1-Pyrroline-5-carboxylate + NADPH + H+ (R01251, EC 1.5.1.2). Catalysed by pyrroline-5-carboxylate reductase: BHS00_01145.
* ATP + Glycerol <=> ADP + sn-Glycerol 3-phosphate (R00847, EC 2.7.1.30). Catalysed by glycerol kinase: BHS00_05265.
* Phosphatidate <=> CDP-diacylglycerol. CTP + Phosphatidate <=> Diphosphate + CDP-diacylglycerol (R01799, EC 2.7.7.41). Catalysed by phosphatidate cytidylyltransferase: BHS00_10350.
* Phosphatidate <=> 1-Acyl-sn-glycerol 3-phosphate. Phosphatidate + CoA <=> 1-Acyl-sn-glycerol 3-phosphate + Acyl-CoA (R02241, EC 2.3.1.51). Catalysed by 1-acyl-sn-glycerol-3-phosphate acyltransferase: BHS00_10010.
* 1,2-Diacyl-sn-glycerol <=> Phosphatidate. ATP + 1,2-Diacyl-sn-glycerol <=> ADP + Phosphatidate (R02240, EC 2.7.1.107). Catalysed by diacylglycerol kinase (ATP): BHS00_03020.
* ADP <=> ATP. ATP + NDP <=> ADP + Nucleoside triphosphate (R00331, EC 2.7.4.6). Catalysed by nucleoside-diphosphate kinase: BHS00_04300.
* L-Glutamate 5-semialdehyde <=> L-Glutamyl 5-phosphate. L-Glutamate 5-semialdehyde + Orthophosphate + NADP+ <=> L-Glutamyl 5-phosphate + NADPH + H+ (R03313, EC 1.2.1.41). Catalysed by glutamate-5-semialdehyde dehydrogenase: BHS00_06320.
* N-Acetyl-L-glutamate 5-semialdehyde <=> N-Acetyl-L-glutamate 5-phosphate. N-Acetyl-L-glutamate 5-semialdehyde + Orthophosphate + NADP+ <=> N-Acetyl-L-glutamate 5-phosphate + NADPH + H+ (R03443, EC 1.2.1.38). Catalysed by N-acetyl-gamma-glutamyl-phosphate reductase: BHS00_04310.
* sn-Glycerol 3-phosphate <=> Glycerone phosphate. sn-Glycerol 3-phosphate + NAD+ <=> Glycerone phosphate + NADH + H+ (R00842, EC 1.1.1.94). Catalysed by glycerol-3-phosphate dehydrogenase (NAD(P)+): BHS00_04760.
* sn-Glycerol 3-phosphate <=> Glycerone phosphate. sn-Glycerol 3-phosphate + NADP+ <=> Glycerone phosphate + NADPH + H+ (R00844, EC 1.1.1.94). Catalysed by glycerol-3-phosphate dehydrogenase (NAD(P)+): BHS00_04760.
* sn-Glycerol 3-phosphate <=> Glycerone phosphate. sn-Glycerol 3-phosphate + Oxygen <=> Glycerone phosphate + Hydrogen peroxide (R00846, EC 1.1.3.21). Catalysed by alpha-glycerophosphate oxidase: BHS00_05260.
* sn-Glycerol 3-phosphate <=> 1-Acyl-sn-glycerol 3-phosphate. Acyl phosphate + sn-Glycerol 3-phosphate <=> 1-Acyl-sn-glycerol 3-phosphate + Orthophosphate (R12241, EC 2.3.1.275). Catalysed by acyl phosphate:glycerol-3-phosphate acyltransferase: BHS00_04950.
* D-Ribulose 5-phosphate <=> D-Xylulose 5-phosphate (R01529, EC 5.1.3.1). Catalysed by ribulose-phosphate 3-epimerase: BHS00_07625.
* D-Fructose 6-phosphate <=> D-Fructose 1,6-bisphosphate. ATP + D-Fructose 6-phosphate <=> ADP + D-Fructose 1,6-bisphosphate (R00756, EC 2.7.1.11). Catalysed by 6-phosphofructokinase 1: BHS00_04780.
* D-Fructose 1,6-bisphosphate <=> Glycerone phosphate + D-Glyceraldehyde 3-phosphate (R01068, EC 4.1.2.13). Catalysed by fructose-bisphosphate aldolase, class II: BHS00_02475, BHS00_06390.
* D-Glyceraldehyde 3-phosphate <=> Glycerone phosphate (R01015, EC 5.3.1.1). Catalysed by triosephosphate isomerase (TIM): BHS00_01845.
* D-Glyceraldehyde 3-phosphate <=> 3-Phospho-D-glyceroyl phosphate. D-Glyceraldehyde 3-phosphate + Orthophosphate + NAD+ <=> 3-Phospho-D-glyceroyl phosphate + NADH + H+ (R01061, EC 1.2.1.12). Catalysed by glyceraldehyde 3-phosphate dehydrogenase (phosphorylating): BHS00_09190.
* D-Glyceraldehyde 3-phosphate + D-Fructose 6-phosphate <=> D-Erythrose 4-phosphate + D-Xylulose 5-phosphate. D-Fructose 6-phosphate + D-Glyceraldehyde 3-phosphate <=> D-Erythrose 4-phosphate + D-Xylulose 5-phosphate (R01067, EC 2.2.1.1). Catalysed by transketolase: BHS00_04700, BHS00_04705, BHS00_06035.
* D-Glyceraldehyde 3-phosphate + Sedoheptulose 7-phosphate <=> D-Xylulose 5-phosphate + D-Ribose 5-phosphate. Sedoheptulose 7-phosphate + D-Glyceraldehyde 3-phosphate <=> D-Ribose 5-phosphate + D-Xylulose 5-phosphate (R01641, EC 2.2.1.1). Catalysed by transketolase: BHS00_04700, BHS00_04705, BHS00_06035.
* D-Ribose 5-phosphate <=> 5-Phospho-alpha-D-ribose 1-diphosphate. ATP + D-Ribose 5-phosphate <=> AMP + 5-Phospho-alpha-D-ribose 1-diphosphate (R01049, EC 2.7.6.1). Catalysed by ribose-phosphate pyrophosphokinase: BHS00_03255, BHS00_07525.
* D-Ribose 5-phosphate <=> D-Ribulose 5-phosphate (R01056, EC 5.3.1.6). Catalysed by ribose 5-phosphate isomerase A: BHS00_01260; ribose 5-phosphate isomerase B: BHS00_01790.
* D-Fructose 6-phosphate <=> D-Fructose 1,6-bisphosphate. D-Fructose 1,6-bisphosphate + H2O <=> D-Fructose 6-phosphate + Orthophosphate (R00762, EC 3.1.3.11). Catalysed by fructose-1,6-bisphosphatase III: BHS00_04635.
* 2-Oxoadipate <=> Glutaryl-CoA. 2-Oxoadipate + CoA + NAD+ <=> Glutaryl-CoA + CO2 + NADH + H+ (R01933, EC 1.2.1.-). Catalysed by dihydrolipoyl dehydrogenase: BHS00_06860.
* Indole <=> L-Tryptophan. L-Serine + Indole <=> L-Tryptophan + H2O (R00674, EC 4.2.1.20). Catalysed by tryptophan synthase alpha chain: BHS00_06455; tryptophan synthase beta chain: BHS00_06460.
* Agmatine <=> N-Carbamoylputrescine. Agmatine + H2O <=> N-Carbamoylputrescine + Ammonia (R01416, EC 3.5.3.12). Catalysed by agmatine deiminase: BHS00_00860.
* Prephenate <=> 3-(4-Hydroxyphenyl)pyruvate. Prephenate + NAD+ <=> 3-(4-Hydroxyphenyl)pyruvate + CO2 + NADH + H+ (R01728, EC 1.3.1.12). Catalysed by prephenate dehydrogenase: BHS00_05465.
* Isocitrate <=> Oxalosuccinate. Isocitrate + NADP+ <=> Oxalosuccinate + NADPH + H+ (R01899, EC 1.1.1.42). Catalysed by isocitrate dehydrogenase: BHS00_04435.
* Oxalosuccinate <=> 2-Oxoglutarate. Oxalosuccinate <=> 2-Oxoglutarate + CO2 (R00268, EC 1.1.1.42). Catalysed by isocitrate dehydrogenase: BHS00_04435.
* D-Glucose 1-phosphate <=> alpha-D-Glucose 6-phosphate (R00959, EC 5.4.2.2). Catalysed by phosphoglucomutase: BHS00_07655.
* alpha-D-Glucose 6-phosphate <=> beta-D-Glucose 6-phosphate (R02739, EC 5.3.1.9). Catalysed by glucose-6-phosphate isomerase: pgi (BHS00_02710).
* beta-D-Glucose 6-phosphate <=> D-Glucono-1,5-lactone 6-phosphate. beta-D-Glucose 6-phosphate + NADP+ <=> D-Glucono-1,5-lactone 6-phosphate + NADPH + H+ (R02736, EC 1.1.1.363, 1.1.1.49). Catalysed by glucose-6-phosphate 1-dehydrogenase: BHS00_07565.
* D-Glucono-1,5-lactone 6-phosphate <=> 6-Phospho-D-gluconate. D-Glucono-1,5-lactone 6-phosphate + H2O <=> 6-Phospho-D-gluconate (R02035, EC 3.1.1.31). Catalysed by 6-phosphogluconolactonase: BHS00_05280.
* 6-Phospho-D-gluconate <=> D-Ribulose 5-phosphate. 6-Phospho-D-gluconate + NADP+ <=> D-Ribulose 5-phosphate + CO2 + NADPH + H+ (R01528, EC 1.1.1.44). Catalysed by 6-phosphogluconate dehydrogenase: BHS00_01460, BHS00_08000.
* 6-Phospho-D-gluconate <=> D-Ribulose 5-phosphate. 6-Phospho-D-gluconate + NAD+ <=> D-Ribulose 5-phosphate + CO2 + NADH + H+ (R10221, EC 1.1.1.343). Catalysed by 6-phosphogluconate dehydrogenase: BHS00_01460, BHS00_08000.
* beta-D-Glucose 6-phosphate <=> D-Glucono-1,5-lactone 6-phosphate. beta-D-Glucose 6-phosphate + NAD+ <=> D-Glucono-1,5-lactone 6-phosphate + NADH + H+ (R10907, EC 1.1.1.363). Catalysed by glucose-6-phosphate 1-dehydrogenase: BHS00_07565.
* alpha-D-Glucose 6-phosphate <=> beta-D-Fructose 6-phosphate (R02740, EC 5.3.1.9). Catalysed by glucose-6-phosphate isomerase: pgi.
* alpha-D-Glucose 6-phosphate <=> D-Fructose 6-phosphate (R13199, EC 5.3.1.9). Catalysed by glucose-6-phosphate isomerase: pgi.
* D-Glucose 1-phosphate <=> D-Glucose 6-phosphate (R08639, EC 5.4.2.2). Catalysed by phosphoglucomutase: BHS00_07655.
* D-Glucose 6-phosphate <=> D-Glucose. ATP + D-Glucose <=> ADP + D-Glucose 6-phosphate (R00299, EC 2.7.1.2). Catalysed by glucokinase: BHS00_04055.
* D-Glucose 6-phosphate <=> D-Fructose 6-phosphate (R00771, EC 5.3.1.9). Catalysed by glucose-6-phosphate isomerase: pgi.
* 1D-myo-Inositol 3-phosphate <=> myo-Inositol. 1D-myo-Inositol 3-phosphate + H2O <=> myo-Inositol + Orthophosphate (R01187, EC 3.1.3.25). Catalysed by myo-inositol-1(or 4)-monophosphatase: BHS00_01125.
* Starch <=> D-Glucose 1-phosphate. Starch + Orthophosphate <=> Amylose + D-Glucose 1-phosphate (R02111, EC 2.4.1.1). Catalysed by glycogen phosphorylase: BHS00_07685.
* Starch <=> Maltose + Dextrin. Starch <=> Dextrin + Maltose (R02112, EC 3.2.1.133). Catalysed by cyclomaltodextrinase / maltogenic alpha-amylase / neopullulanase: BHS00_04135.
* Maltodextrin <=> Maltose. Maltodextrin + H2O <=> Maltose (R11262, EC 3.2.1.133). Catalysed by cyclomaltodextrinase / maltogenic alpha-amylase / neopullulanase: BHS00_04135.
* L-Homoserine <=> O-Succinyl-L-homoserine. Succinyl-CoA + L-Homoserine <=> CoA + O-Succinyl-L-homoserine (R01777, EC 2.3.1.46). Catalysed by homoserine O-succinyltransferase/O-acetyltransferase: BHS00_05835.
* O-Succinyl-L-homoserine <=> Succinate + L-Cystathionine. O-Succinyl-L-homoserine + L-Cysteine <=> L-Cystathionine + Succinate (R03260, EC 2.5.1.48). Catalysed by cystathionine gamma-synthase: BHS00_07595.
* L-Threonine <=> 2-Oxobutanoate. L-Threonine <=> 2-Oxobutanoate + Ammonia (R00996, EC 4.3.1.19). Catalysed by threonine dehydratase: BHS00_09250.
* Penicillin <=> 6-Aminopenicillanate. Penicillin + H2O <=> Carboxylate + 6-Aminopenicillanate (R02170, EC 3.5.1.11). Catalysed by penicillin V amidase: BHS00_06760.
* Aminofructose 6-phosphate <=> Iminoerythrose 4-phosphate. Aminofructose 6-phosphate + D-Ribose 5-phosphate <=> Iminoerythrose 4-phosphate + Sedoheptulose 7-phosphate (R06590, EC 2.2.1.1). Catalysed by transketolase: BHS00_04700, BHS00_04705, BHS00_06035.
* AMP <=> ADP. ATP + AMP <=> 2 ADP (R00127, EC 2.7.4.3). Catalysed by adenylate kinase: BHS00_09315.
* IMP <=> 1-(5'-Phosphoribosyl)-5-formamido-4-imidazolecarboxamide. IMP + H2O <=> 1-(5'-Phosphoribosyl)-5-formamido-4-imidazolecarboxamide (R01127, EC 3.5.4.10). Catalysed by phosphoribosylaminoimidazolecarboxamide formyltransferase / IMP cyclohydrolase: BHS00_04710.
* IMP <=> Xanthosine 5'-phosphate. IMP + NAD+ + H2O <=> Xanthosine 5'-phosphate + NADH + H+ (R01130, EC 1.1.1.205). Catalysed by IMP dehydrogenase: BHS00_00445.
* Xanthosine 5'-phosphate <=> Xanthine. Xanthosine 5'-phosphate + Diphosphate <=> Xanthine + 5-Phospho-alpha-D-ribose 1-diphosphate (R02142, EC 2.4.2.22, 2.4.2.8). Catalysed by hypoxanthine phosphoribosyltransferase: BHS00_00075; xanthine phosphoribosyltransferase: BHS00_02770.
* Xanthosine <=> Xanthine. Xanthosine + Orthophosphate <=> Xanthine + alpha-D-Ribose 1-phosphate (R02297, EC 2.4.2.1). Catalysed by purine-nucleoside phosphorylase: BHS00_04020.
* L-Asparagine <=> L-Aspartate. L-Asparagine + H2O <=> L-Aspartate + Ammonia (R00485, EC 3.5.1.1). Catalysed by L-asparaginase: BHS00_02435.
* (S)-Lactate <=> Pyruvate. (S)-Lactate + NAD+ <=> Pyruvate + NADH + H+ (R00703, EC 1.1.1.27). Catalysed by L-lactate dehydrogenase: BHS00_01910, BHS00_04265.
* Ethanol <=> Acetaldehyde. Ethanol + NAD+ <=> Acetaldehyde + NADH + H+ (R00754, EC 1.1.1.1). Catalysed by acetaldehyde dehydrogenase / alcohol dehydrogenase: BHS00_00605.
* 5-Phosphoribosylamine <=> 5-Phospho-alpha-D-ribose 1-diphosphate. 5-Phosphoribosylamine + Diphosphate + L-Glutamate <=> L-Glutamine + 5-Phospho-alpha-D-ribose 1-diphosphate + H2O (R01072, EC 2.4.2.14). Catalysed by amidophosphoribosyltransferase: BHS00_03490.
* L-Leucine <=> 4-Methyl-2-oxopentanoate. L-Leucine + 2-Oxoglutarate <=> 4-Methyl-2-oxopentanoate + L-Glutamate (R01090, EC 2.6.1.42). Catalysed by branched-chain amino acid aminotransferase: BHS00_05075.
* alpha-D-Glucose <=> beta-D-Glucose (R01602, EC 5.1.3.3). Catalysed by aldose 1-epimerase: BHS00_07300, BHS00_09560.
* beta-D-Glucose <=> beta-D-Glucose 6-phosphate. ATP + beta-D-Glucose <=> ADP + beta-D-Glucose 6-phosphate (R01600, EC 2.7.1.2). Catalysed by glucokinase: BHS00_04055.
* Apo-[acyl-carrier protein] <=> Acyl-carrier protein. CoA + Apo-[acyl-carrier protein] <=> Adenosine 3',5'-bisphosphate + Acyl-carrier protein (R01625, EC 2.7.8.7). Catalysed by holo-[acyl-carrier protein] synthase: BHS00_06425.
* alpha-D-Glucose <=> alpha-D-Glucose 6-phosphate. ATP + alpha-D-Glucose <=> ADP + alpha-D-Glucose 6-phosphate (R01786, EC 2.7.1.2). Catalysed by glucokinase: BHS00_04055.
* N-Acetylornithine <=> N-Acetyl-L-glutamate 5-semialdehyde. N-Acetylornithine + 2-Oxoglutarate <=> N-Acetyl-L-glutamate 5-semialdehyde + L-Glutamate (R02283, EC 2.6.1.11). Catalysed by acetylornithine/N-succinyldiaminopimelate aminotransferase: argD (BHS00_04320).
* Prunasin <=> Mandelonitrile. Prunasin + H2O <=> Mandelonitrile + D-Glucose (R02558, EC 3.2.1.21). Catalysed by beta-glucosidase: BHS00_09905.
* N6-Acetyl-LL-2,6-diaminoheptanedioate <=> LL-2,6-Diaminoheptanedioate. N6-Acetyl-LL-2,6-diaminoheptanedioate + H2O <=> Acetate + LL-2,6-Diaminoheptanedioate (R02733, EC 3.5.1.47). Catalysed by N-acetyldiaminopimelate deacetylase: BHS00_09755.
* (R,R)-Butane-2,3-diol <=> (R)-Acetoin. (R,R)-Butane-2,3-diol + NAD+ <=> (R)-Acetoin + NADH + H+ (R02946, EC 1.1.1.4). Catalysed by meso-butanediol dehydrogenase / (S,S)-butanediol dehydrogenase / diacetyl reductase: BHS00_09150.
* Prunasin <=> Amygdalin. Prunasin + D-Glucose <=> Amygdalin + H2O (R02985, EC 3.2.1.21). Catalysed by beta-glucosidase: BHS00_09905.
* (S,S)-Butane-2,3-diol <=> (S)-Acetoin. (S,S)-Butane-2,3-diol + NAD+ <=> (S)-Acetoin + NADH + H+ (R03707, EC 1.1.1.76). Catalysed by meso-butanediol dehydrogenase / (S,S)-butanediol dehydrogenase / diacetyl reductase: BHS00_09150.
* 5-Phosphoribosylamine <=> 5'-Phosphoribosylglycinamide. ATP + 5-Phosphoribosylamine + Glycine <=> ADP + Orthophosphate + 5'-Phosphoribosylglycinamide (R04144, EC 6.3.4.13). Catalysed by phosphoribosylamine---glycine ligase: BHS00_03680.
* 5'-Phosphoribosylglycinamide <=> 5'-Phosphoribosyl-N-formylglycinamide. 10-Formyltetrahydrofolate + 5'-Phosphoribosylglycinamide <=> Tetrahydrofolate + 5'-Phosphoribosyl-N-formylglycinamide (R04325, EC 2.1.2.2). Catalysed by phosphoribosylglycinamide formyltransferase 1: BHS00_05760.
* 5'-Phosphoribosyl-N-formylglycinamide <=> 2-(Formamido)-N1-(5'-phosphoribosyl)acetamidine. ATP + 5'-Phosphoribosyl-N-formylglycinamide + L-Glutamine + H2O <=> ADP + Orthophosphate + 2-(Formamido)-N1-(5'-phosphoribosyl)acetamidine + L-Glutamate (R04463, EC 6.3.5.3). Catalysed by phosphoribosylformylglycinamidine synthase: BHS00_05905.
* 2-(Formamido)-N1-(5'-phosphoribosyl)acetamidine <=> Aminoimidazole ribotide. ATP + 2-(Formamido)-N1-(5'-phosphoribosyl)acetamidine <=> ADP + Orthophosphate + Aminoimidazole ribotide (R04208, EC 6.3.3.1). Catalysed by phosphoribosylformylglycinamidine cyclo-ligase: BHS00_05765.
* Aminoimidazole ribotide <=> 5-Carboxyamino-1-(5-phospho-D-ribosyl)imidazole. ATP + Aminoimidazole ribotide + HCO3- <=> ADP + Orthophosphate + 5-Carboxyamino-1-(5-phospho-D-ribosyl)imidazole (R07404, EC 6.3.4.18). Catalysed by 5-(carboxyamino)imidazole ribonucleotide synthase: BHS00_03690.
* 5-Carboxyamino-1-(5-phospho-D-ribosyl)imidazole <=> 1-(5-Phospho-D-ribosyl)-5-amino-4-imidazolecarboxylate (R07405, EC 5.4.99.18). Catalysed by 5-(carboxyamino)imidazole ribonucleotide mutase: BHS00_03685.
* 1-(5-Phospho-D-ribosyl)-5-amino-4-imidazolecarboxylate <=> 1-(5'-Phosphoribosyl)-5-amino-4-(N-succinocarboxamide)-imidazole. ATP + 1-(5-Phospho-D-ribosyl)-5-amino-4-imidazolecarboxylate + L-Aspartate <=> ADP + Orthophosphate + 1-(5'-Phosphoribosyl)-5-amino-4-(N-succinocarboxamide)-imidazole (R04591, EC 6.3.2.6). Catalysed by phosphoribosylaminoimidazole-succinocarboxamide synthase: BHS00_05910.
* 1-(5'-Phosphoribosyl)-5-amino-4-(N-succinocarboxamide)-imidazole <=> 1-(5'-Phosphoribosyl)-5-amino-4-imidazolecarboxamide. 1-(5'-Phosphoribosyl)-5-amino-4-(N-succinocarboxamide)-imidazole <=> Fumarate + 1-(5'-Phosphoribosyl)-5-amino-4-imidazolecarboxamide (R04559, EC 4.3.2.2). Catalysed by adenylosuccinate lyase: BHS00_03695.
* 1-(5'-Phosphoribosyl)-5-amino-4-imidazolecarboxamide <=> 1-(5'-Phosphoribosyl)-5-formamido-4-imidazolecarboxamide. 10-Formyltetrahydrofolate + 1-(5'-Phosphoribosyl)-5-amino-4-imidazolecarboxamide <=> Tetrahydrofolate + 1-(5'-Phosphoribosyl)-5-formamido-4-imidazolecarboxamide (R04560, EC 2.1.2.3). Catalysed by phosphoribosylaminoimidazolecarboxamide formyltransferase / IMP cyclohydrolase: BHS00_04710.
* N6-Acetyl-LL-2,6-diaminoheptanedioate <=> N-Acetyl-L-2-amino-6-oxopimelate. N6-Acetyl-LL-2,6-diaminoheptanedioate + 2-Oxoglutarate <=> N-Acetyl-L-2-amino-6-oxopimelate + L-Glutamate (R04467, EC 2.6.1.-). Catalysed by aminotransferase: BHS00_10205.
* meso-2,3-Butanediol <=> (R)-Acetoin. meso-2,3-Butanediol + NAD+ <=> (R)-Acetoin + NADH + H+ (R10505, EC 1.1.1.-). Catalysed by meso-butanediol dehydrogenase / (S,S)-butanediol dehydrogenase / diacetyl reductase: BHS00_09150.
* Links Sinigrin and Sinigrin-6-phosphate. Sinigrin + Protein N(pi)-phospho-L-histidine <=> Sinigrin-6-phosphate + Protein histidine (R13791, EC 2.7.1.-). Catalysed by beta-glucoside PTS system EIICBA component: BHS00_00335, BHS00_00455, BHS00_00465, BHS00_03000, BHS00_04345, BHS00_07805, BHS00_09790.
* UDP-glucose <=> D-Glucose 1-phosphate. UTP + D-Glucose 1-phosphate <=> Diphosphate + UDP-glucose (R00289, EC 2.7.7.9). Catalysed by UTP--glucose-1-phosphate uridylyltransferase: BHS00_04755.
* D-Fructose <=> D-Fructose 6-phosphate. ATP + D-Fructose <=> ADP + D-Fructose 6-phosphate (R00760, EC 2.7.1.4). Catalysed by fructokinase: BHS00_03750.
* Sucrose <=> D-Fructose. Sucrose + H2O <=> D-Fructose + D-Glucose (R00801, EC 3.2.1.20, 3.2.1.26). Catalysed by alpha-glucosidase: BHS00_07720; beta-fructofuranosidase: BHS00_03590, BHS00_03735.
* Enzyme N6-(dihydrolipoyl)lysine + NAD+ <=> Enzyme N6-(lipoyl)lysine + NADH + H+ (R07618, EC 1.8.1.4). Catalysed by dihydrolipoyl dehydrogenase: BHS00_06860.
* Sinigrin-6-phosphate + H2O <=> Allyl isothiocyanate + Sulfate + D-Glucose 6-phosphate (R13792, EC 3.2.1.86). Catalysed by 6-phospho-beta-glucosidase: BHS00_00460, BHS00_00470, BHS00_00480, BHS00_02565, BHS00_02670, BHS00_02950, BHS00_02995, BHS00_07000, BHS00_08245, BHS00_09795, BHS00_09800.

Other genes on the map
* BHS00_10155: phosphate acyltransferase [K03621; EC 2.3.1.274]

The pathway described above: Biosynthesis of secondary metabolites - Pseudolactococcus carnosus
KEGG pathway lcar01110

Modules complete in this genome
* Valine/isoleucine biosynthesis, pyruvate => valine / 2-oxobutanoate => isoleucine (M00019)
* Cysteine biosynthesis, serine => cysteine (M00021)
* Tryptophan biosynthesis, chorismate => tryptophan (M00023)
* Riboflavin biosynthesis, plants and bacteria, GTP => riboflavin/FMN/FAD (M00125)
* Histidine biosynthesis, PRPP => histidine (M00026)
* Threonine biosynthesis, aspartate => homoserine => threonine (M00018)
* Leucine biosynthesis, 2-oxoisovalerate => 2-oxoisocaproate (M00432)
* dTDP-L-Rha biosynthesis, Glc-1P => dTDP-L-Rha (M00793)
